BIFIDOSHUNT2 in an organism or community that the file does not name
Subsystem of MGYG000316747.gff (ParkinsonLab/ChickenGIT_modeling), a genome-scale metabolic model of an organism or community that the file does not name. It holds 32 reactions and 10 genes.

reaction | equation | compartment | EC | gene rule | PMID
ATP:pyruvate 2-O-phosphotransferase | H+ + ADP + Phosphoenolpyruvate -> Pyruvate + ATP | cytosol | 2.7.1.40 | MGYG000316747_13_26275_27684 | -
(S)-Lactate:NAD+ oxidoreductase | NAD + L-Lactate <-> Pyruvate + H+ + NADH | cytosol | 1.1.1.27 | MGYG000316747_1_109266_110162 | -
ATP:acetate phosphotransferase | ATP + Acetate <-> ADP + Acetylphosphate | cytosol | 2.7.2.1 | MGYG000316747_1_22958_24130 | -
GTP:pyruvate 2-O-phosphotransferase | H+ + Phosphoenolpyruvate + GDP -> Pyruvate + GTP | cytosol | 2.7.1.40 | MGYG000316747_13_26275_27684 | -
CTP:pyruvate 2-O-phosphotransferase | H+ + Phosphoenolpyruvate + CDP -> Pyruvate + CTP | cytosol | 2.7.1.40 | MGYG000316747_13_26275_27684 | -
UTP:pyruvate 2-O-phosphotransferase | H+ + UDP + Phosphoenolpyruvate -> Pyruvate + UTP | cytosol | 2.7.1.40 | MGYG000316747_13_26275_27684 | -
ITP:pyruvate 2-O-phosphotransferase | H+ + Phosphoenolpyruvate + IDP -> Pyruvate + ITP | cytosol | 2.7.1.40 | MGYG000316747_13_26275_27684 | -
D-glucose-6-phosphate aldose-ketose-isomerase | D-glucose-6-phosphate <-> D-fructose-6-phosphate | cytosol | 5.3.1.9 | MGYG000316747_38_10068_11405 | -
D-Fructose 6-phosphate:D-glyceraldehyde-3-phosphate glycolaldehyde transferase | D-fructose-6-phosphate + Glyceraldehyde3-phosphate <-> D-Xylulose5-phosphate + D-Erythrose4-phosphate | cytosol | 2.2.1.1 | MGYG000316747_1_154814_152841 | -
D-Ribulose-5-phosphate 3-epimerase | D-Ribulose5-phosphate <-> D-Xylulose5-phosphate | cytosol | 5.1.3.1 | MGYG000316747_31_17559_18191 | -
D-Xylulose 5-phosphate D-glyceraldehyde-3-phosphate-lyase (adding phosphate; acetyl-phosphate-forming) | Phosphate + D-Xylulose5-phosphate -> H2O + Acetylphosphate + Glyceraldehyde3-phosphate | cytosol | 4.1.2.9 | MGYG000316747_14_27162_24811 | -
D-Glyceraldehyde-3-phosphate:NAD+ oxidoreductase(phosphorylating) | Phosphate + NAD + Glyceraldehyde3-phosphate <-> H+ + NADH + 1,3-Bisphospho-D-glycerate | cytosol | 1.2.1.12 | MGYG000316747_37_4685_3678 | -
ATP:3-phospho-D-glycerate 1-phosphotransferase | ATP + 3-Phosphoglycerate <-> ADP + 1,3-Bisphospho-D-glycerate | cytosol | 2.7.2.3 | MGYG000316747_15_3188_4504 | -
Sedoheptulose-7-phosphate:D-glyceraldehyde-3-phosphate glycolaldehyde transferase | Glyceraldehyde3-phosphate + Sedoheptulose7-phosphate <-> ribose-5-phosphate + D-Xylulose5-phosphate | cytosol | 2.2.1.1 | MGYG000316747_1_154814_152841 | -
D-ribose-5-phosphate aldose-ketose-isomerase | ribose-5-phosphate <-> D-Ribulose5-phosphate | cytosol | 5.3.1.6 | - | -
D-ribose-5-phosphate aldose-ketose-isomerase | alpha-D-Ribose 5-phosphate <-> D-Ribulose5-phosphate | cytosol | 5.3.1.6 | - | -
sedoheptulose-7-phosphate:D-glyceraldehyde-3-phosphate glycolaldehydetransferase | ribose-5-phosphate + Aminofructose 6-phosphate <-> Sedoheptulose7-phosphate + Iminoerythrose 4-phosphate | cytosol | 2.2.1.1 | MGYG000316747_1_154814_152841 | -
D-Sedoheptulose-7-phosphate:thiamin diphosphate glycolaldehydetransferase | TPP + Sedoheptulose7-phosphate <-> ribose-5-phosphate + 2-(1,2-Dihydroxyethyl)-TPP | cytosol | 2.2.1.1 | MGYG000316747_1_154814_152841 | -
D-xylulose-5-phosphate:thiamin diphosphate glycolaldehydetransferase | TPP + D-Xylulose5-phosphate <-> Glyceraldehyde3-phosphate + 2-(1,2-Dihydroxyethyl)-TPP | cytosol | 2.2.1.1 | MGYG000316747_1_154814_152841 | -
Sedoheptulose-7-phosphate:D-glyceraldehyde-3-phosphate glycolaldehyde transferase | Glyceraldehyde3-phosphate + Sedoheptulose7-phosphate <-> D-Xylulose5-phosphate + alpha-D-Ribose 5-phosphate | cytosol | 2.2.1.1 | MGYG000316747_1_154814_152841 | -
beta-D-Fructose 6-phosphate:D-glyceraldehyde-3-phosphate glycolaldehyde transferase | Glyceraldehyde3-phosphate + 6-O-phosphonato-beta-D-fructofuranose <-> D-Xylulose5-phosphate + D-Erythrose4-phosphate | cytosol | 2.2.1.1 | MGYG000316747_1_154814_152841 | -
sedoheptulose-7-phosphate:D-glyceraldehyde-3-phosphate glycolaldehydetransferase | Aminofructose 6-phosphate + alpha-D-Ribose 5-phosphate <-> Sedoheptulose7-phosphate + Iminoerythrose 4-phosphate | cytosol | 2.2.1.1 | MGYG000316747_1_154814_152841 | -
D-Sedoheptulose-7-phosphate:thiamin diphosphate glycolaldehydetransferase | TPP + Sedoheptulose7-phosphate <-> 2-(1,2-Dihydroxyethyl)-TPP + alpha-D-Ribose 5-phosphate | cytosol | 2.2.1.1 | MGYG000316747_1_154814_152841 | -
beta-D-Glucose 6-phosphate ketol-isomerase | beta-D-Glucose 6-phosphate <-> D-fructose-6-phosphate | cytosol | 5.3.1.9 | MGYG000316747_38_10068_11405 | -
dATP:pyruvate 2-O-phosphotransferase | H+ + Phosphoenolpyruvate + dADP -> Pyruvate + dATP | cytosol | 2.7.1.40 | MGYG000316747_13_26275_27684 | -
2-Phospho-D-glycerate 2,3-phosphomutase | 2-Phospho-D-glycerate <-> 3-Phosphoglycerate | cytosol | 5.4.2.12 | MGYG000316747_15_5548_7095 | -
dGTP:pyruvate 2-O-phosphotransferase | H+ + Phosphoenolpyruvate + dGDP -> Pyruvate + dGTP | cytosol | 2.7.1.40 | MGYG000316747_13_26275_27684 | -
NTP:pyruvate O2-phosphotransferase | H+ + Phosphoenolpyruvate + NDP -> Pyruvate + NTP | cytosol | 2.7.1.40 | MGYG000316747_13_26275_27684 | -
alpha-D-Glucose 6-phosphate ketol-isomerase | D-glucose-6-phosphate <-> beta-D-Glucose 6-phosphate | cytosol | 5.3.1.9 | MGYG000316747_38_10068_11405 | -
3-Mercaptolactate:NAD+ oxidoreductase | NAD + 3-Mercaptolactate <-> H+ + NADH + Mercaptopyruvate | cytosol | 1.1.1.27 | MGYG000316747_1_109266_110162 | -
alpha-D-Glucose 6-phosphate ketol-isomerase | 6-O-phosphonato-alpha-D-glucopyranose <-> 6-O-phosphonato-beta-D-fructofuranose | cytosol | 5.3.1.9 | MGYG000316747_38_10068_11405 | -
Ribulose Phosphate 3 Epimerase | L-ribulose-5-phosphate <-> L-Xylulose 5-phosphate | cytosol | 5.1.3.1 | MGYG000316747_31_17559_18191 | -

Genes: MGYG000316747_13_26275_27684, MGYG000316747_1_22958_24130, MGYG000316747_1_109266_110162, MGYG000316747_38_10068_11405, MGYG000316747_37_4685_3678, MGYG000316747_1_154814_152841, MGYG000316747_15_3188_4504, MGYG000316747_15_5548_7095, MGYG000316747_31_17559_18191, MGYG000316747_14_27162_24811